One subsystem of The Consensus Genome-Scale Metabolic Model of Yeast (vttresearch/Comp2GPR), a genome-scale metabolic model of Saccharomyces cerevisiae S288C: 49 reactions.

1. 1D-myo-inositol 1,3,4,5,6-pentakisphosphate diffusion
   myo-inositol 1,3,4,5,6-pentakisphosphate [cytoplasm] <=> myo-inositol 1,3,4,5,6-pentakisphosphate [nucleus]

2. 2-oxoglutarate transport
   2-oxoglutarate [cytoplasm] <=> 2-oxoglutarate [nucleus]

3. acetate transport
   acetate [cytoplasm] <=> acetate [nucleus]

4. acetyl-CoA transport
   acetyl-CoA [cytoplasm] <=> acetyl-CoA [nucleus]

5. ADP transport
   ADP [cytoplasm] <=> ADP [nucleus]

6. AMP transport
   AMP [nucleus] <=> AMP [cytoplasm]

7. ATP diffusion
   ATP [cytoplasm] <=> ATP [nucleus]

8. bicarbonate transport
   bicarbonate [cytoplasm] <=> bicarbonate [nucleus]

9. CDP transport
   CDP [cytoplasm] <=> CDP [nucleus]

10. CO2 transport
   CO2 [nucleus] <=> CO2 [cytoplasm]

11. coenzyme A transport
   CoA [cytoplasm] <=> CoA [nucleus]

12. dADP transport
   dADP [cytoplasm] <=> dADP [nucleus]

13. dCDP transport
   dCDP [cytoplasm] <=> dCDP [nucleus]

14. deamino-NAD+ diffusion
   deamido-NAD(+) [cytoplasm] <=> deamido-NAD(+) [nucleus]

15. dGDP transport
   dGDP [cytoplasm] <=> dGDP [nucleus]

16. dUDP diffusion
   dUDP [cytoplasm] <=> dUDP [nucleus]

17. dUMP transport
   dUMP [cytoplasm] <=> dUMP [nucleus]

18. GDP transport
   GDP [cytoplasm] <=> GDP [nucleus]

19. H+ diffusion
   H+ [cytoplasm] <=> H+ [nucleus]

20. hydrogen peroxide transport
   hydrogen peroxide [cytoplasm] <=> hydrogen peroxide [nucleus]

21. inositol hexakisphosphate transport
   myo-inositol hexakisphosphate [cytoplasm] <=> myo-inositol hexakisphosphate [nucleus]

22. L-glutamate transport
   L-glutamate [cytoplasm] <=> L-glutamate [nucleus]

23. L-glutamine transport
   L-glutamine [cytoplasm] <=> L-glutamine [nucleus]

24. nicotinamide diffusion
   nicotinamide [cytoplasm] <=> nicotinamide [nucleus]

25. NMN transport
   NMN [cytoplasm] <=> NMN [nucleus]

26. UMP transport
   UMP [cytoplasm] <=> UMP [nucleus]

27. water diffusion
   H2O [cytoplasm] <=> H2O [nucleus]

28. 1-phosphatidyl-1D-myo-inositol 4,5-bisphosphate (1-16:0, 2-16:1) transport, nucleus-cytoplasm
   1-phosphatidyl-1D-myo-inositol 4,5-bisphosphate (1-16:0, 2-16:1) [nucleus] <=> 1-phosphatidyl-1D-myo-inositol 4,5-bisphosphate (1-16:0, 2-16:1) [cytoplasm]

29. 1-phosphatidyl-1D-myo-inositol 4,5-bisphosphate (1-16:1, 2-16:1) transport, nucleus-cytoplasm
   1-phosphatidyl-1D-myo-inositol 4,5-bisphosphate (1-16:1, 2-16:1) [nucleus] <=> 1-phosphatidyl-1D-myo-inositol 4,5-bisphosphate (1-16:1, 2-16:1) [cytoplasm]

30. 1-phosphatidyl-1D-myo-inositol 4,5-bisphosphate (1-18:0, 2-16:1) transport, nucleus-cytoplasm
   1-phosphatidyl-1D-myo-inositol 4,5-bisphosphate (1-18:0, 2-16:1) [nucleus] <=> 1-phosphatidyl-1D-myo-inositol 4,5-bisphosphate (1-18:0, 2-16:1) [cytoplasm]

31. 1-phosphatidyl-1D-myo-inositol 4,5-bisphosphate (1-18:1, 2-16:1) transport, nucleus-cytoplasm
   1-phosphatidyl-1D-myo-inositol 4,5-bisphosphate (1-18:1, 2-16:1) [nucleus] <=> 1-phosphatidyl-1D-myo-inositol 4,5-bisphosphate (1-18:1, 2-16:1) [cytoplasm]

32. 1-phosphatidyl-1D-myo-inositol 4,5-bisphosphate (1-16:0, 2-18:1) transport, nucleus-cytoplasm
   1-phosphatidyl-1D-myo-inositol 4,5-bisphosphate (1-16:0, 2-18:1) [nucleus] <=> 1-phosphatidyl-1D-myo-inositol 4,5-bisphosphate (1-16:0, 2-18:1) [cytoplasm]

33. 1-phosphatidyl-1D-myo-inositol 4,5-bisphosphate (1-16:1, 2-18:1) transport, nucleus-cytoplasm
   1-phosphatidyl-1D-myo-inositol 4,5-bisphosphate (1-16:1, 2-18:1) [nucleus] <=> 1-phosphatidyl-1D-myo-inositol 4,5-bisphosphate (1-16:1, 2-18:1) [cytoplasm]

34. 1-phosphatidyl-1D-myo-inositol 4,5-bisphosphate (1-18:0, 2-18:1) transport, nucleus-cytoplasm
   1-phosphatidyl-1D-myo-inositol 4,5-bisphosphate (1-18:0, 2-18:1) [nucleus] <=> 1-phosphatidyl-1D-myo-inositol 4,5-bisphosphate (1-18:0, 2-18:1) [cytoplasm]

35. 1-phosphatidyl-1D-myo-inositol 4,5-bisphosphate (1-18:1, 2-18:1) transport, nucleus-cytoplasm
   1-phosphatidyl-1D-myo-inositol 4,5-bisphosphate (1-18:1, 2-18:1) [nucleus] <=> 1-phosphatidyl-1D-myo-inositol 4,5-bisphosphate (1-18:1, 2-18:1) [cytoplasm]

36. diglyceride (1-16:0, 2-16:1) transport, nucleus-cytoplasm
   diglyceride (1-16:0, 2-16:1) [nucleus] <=> diglyceride (1-16:0, 2-16:1) [cytoplasm]

37. diglyceride (1-16:1, 2-16:1) transport, nucleus-cytoplasm
   diglyceride (1-16:1, 2-16:1) [nucleus] <=> diglyceride (1-16:1, 2-16:1) [cytoplasm]

38. diglyceride (1-18:0, 2-16:1) transport, nucleus-cytoplasm
   diglyceride (1-18:0, 2-16:1) [nucleus] <=> diglyceride (1-18:0, 2-16:1) [cytoplasm]

39. diglyceride (1-18:1, 2-16:1) transport, nucleus-cytoplasm
   diglyceride (1-18:1, 2-16:1) [nucleus] <=> diglyceride (1-18:1, 2-16:1) [cytoplasm]

40. diglyceride (1-16:0, 2-18:1) transport, nucleus-cytoplasm
   diglyceride (1-16:0, 2-18:1) [nucleus] <=> diglyceride (1-16:0, 2-18:1) [cytoplasm]

41. diglyceride (1-16:1, 2-18:1) transport, nucleus-cytoplasm
   diglyceride (1-16:1, 2-18:1) [nucleus] <=> diglyceride (1-16:1, 2-18:1) [cytoplasm]

42. diglyceride (1-18:0, 2-18:1) transport, nucleus-cytoplasm
   diglyceride (1-18:0, 2-18:1) [nucleus] <=> diglyceride (1-18:0, 2-18:1) [cytoplasm]

43. diglyceride (1-18:1, 2-18:1) transport, nucleus-cytoplasm
   diglyceride (1-18:1, 2-18:1) [nucleus] <=> diglyceride (1-18:1, 2-18:1) [cytoplasm]

44. ADP-ribose transport
   ADP-ribose [cytoplasm] <=> ADP-ribose [nucleus]
   Note: added after Gapfilling (PR #185); unknown transporter

45. UDP transport
   UDP [cytoplasm] <=> UDP [nucleus]
   Note: added after Gapfilling (PR #185); unknown transporter

46. TRX1 disulphide transport
   TRX1 disulphide [cytoplasm] <=> TRX1 disulphide [nucleus]
   Note: added after Gapfilling (PR #185); seed:rxn13406; unknown transporter

47. (R)-acetoin transport
   (R)-acetoin [cytoplasm] + H+ [cytoplasm] <=> H+ [nucleus] + (R)-acetoin [nucleus]
   Note: added after Gapfilling (PR #185); unknown transporter

48. S-adenosyl-L-methionine transport
   S-adenosyl-L-methionine [cytoplasm] <=> S-adenosyl-L-methionine [nucleus]
   Note: added after Gapfilling (PR #185); seed:rxn09784;unknown transporter

49. polyphosphate transport, c-n
   H+ [cytoplasm] + polyphosphate [cytoplasm] <=> H+ [nucleus] + polyphosphate [nucleus]
   Note: Volatile esters and polyphosphate curation (PR #337)

Subsystem: Transport [c, n]